One subsystem of 2702.518 (emmamglass/bacterialvaginosis_interactions), a genome-scale metabolic model of Gardnerella vaginalis: 6 reactions and 11 genes.
The model file names no subsystems; reactions are grouped by the subsystem or pathway that their identifiers have in BiGG, VMH, KEGG or MetaCyc, so a group may be only a fragment of its pathway.
Gene identifiers with a prefix, such as tto:Thethe_01622, appear to be sequence matches in KEGG and can belong to other species.

1. Hexokinase, EC 2.7.1.1, 2.7.1.2
   D-Glucose + ATP <=> D-glucose-6-phosphate + ADP + H+  (cytosol)
   Genes: tto:Thethe_01622 or gvg:HMPREF0421_20897 or gvh:HMPREF9231_0053 or cth:Cthe_0390 or art:Arth_0580 or pmo:Pmob_0855

2. 1D-myo-inositol-3-phosphate lyase (isomerizing), EC 5.5.1.4
   6-O-phosphonato-alpha-D-glucopyranose => Inositol 3-phosphate  (cytosol)
   Genes: gvh:HMPREF9231_1287

3. Myo-Inositol-1(Or 4)-Monophosphatase, EC 3.1.3.25
   Inositol 3-phosphate + H2O => Phosphate + L-Inositol  (cytosol)
   Genes: gvg:HMPREF0421_20796

4. Dttp:Alpha-D-Glucose-1-Phosphate Thymidylyltransferase, EC 2.7.7.24
   TTP + Glucose-1-phosphate <=> PPi + dTDPglucose  (cytosol)
   Genes: gvg:HMPREF0421_20399

5. Dtdp-Glucose 4,6-Dehydratase, EC 4.2.1.46
   dTDPglucose => H2O + dTDP-4-oxo-6-deoxy-D-glucose  (cytosol)
   Genes: gvh:HMPREF9231_1155

6. dTDP-4-dehydro-6-deoxy-D-glucose 3,5-epimerase, EC 5.1.3.13
   dTDP-4-oxo-6-deoxy-D-glucose <=> dTDP-4-oxo-L-rhamnose  (cytosol)
   Genes: mhos:CXR34_13810

Subsystem: Streptomycin biosynthesis